SRR9274929.asm1 (Gibbons-Lab/2021_microbiome_course_data): Glyoxylate and dicarboxylate metabolism
Organism: an organism or community that the file does not name
4 reactions and 5 genes.
The model file names no subsystems; reactions are grouped by the subsystem or pathway that their identifiers have in BiGG, VMH, KEGG or MetaCyc, so a group may be only a fragment of its pathway.

1. 2-dehydro-3-deoxy-phosphogluconate aldolase (DDPGA), EC 4.1.3.16, 4.1.3.42
   4 Hydroxy 2 oxoglutarate <-> Glyoxylate + Pyruvate  (cytosol)
   Genes: k141_839_2
   Rhea 18169, 18170; KEGG R00470; MetaNetX MNXR97219

2. Glyoxylate oxidase (GLXO1)
   Glyoxylate + H2O + NAD+ -> 2 H+ + NADH + Oxalate  (cytosol)
   Genes: k141_594_43 or k141_742_22
   MetaNetX MNXR100304

3. Serine-glyoxilate aminotransferase (SPT_syn), EC 2.6.1.45
   Glyoxylate + L-Serine <-> Glycine + Hydroxypyruvate  (cytosol)
   Rhea 19125, 19126; KEGG R00588; MetaNetX MNXR104361

4. (3R)-3-Hydroxybutanoyl-CoA hydro-lyase (HBCHLR), EC 4.2.1.55
   (R)-3-Hydroxybutyryl-CoA <-> Crotonoyl-CoA + H2O  (cytosol)
   Genes: k141_1811_41 or k141_1811_42
   MetaNetX MNXR94890